One subsystem of Lactobacillus johnsonii strain 117a (Tjmoutinho/Lactobacillus), a genome-scale metabolic model of Lactobacillus johnsonii: 7 reactions and 7 genes.
The model file names no subsystems; reactions are grouped by the subsystem or pathway that their identifiers have in BiGG, VMH, KEGG or MetaCyc, so a group may be only a fragment of its pathway.

1. D-xylose aldose-ketose-isomerase, EC 5.3.1.5
   Xylose <-> D-Lyxulose  (cytosol)
   Genes: 33959_._336_._peg_._359

2. UTP:alpha-D-glucose-1-phosphate uridylyltransferase, EC 2.7.7.9
   UTP + Glucose-1-phosphate <-> PPi + UDP-glucose  (cytosol)
   Genes: 33959_._336_._peg_._1294

3. rxn05122, EC 3.2.1.67
   H2O + Digalacturonate <-> 2 D-Galacturonate  (cytosol)
   Genes: 33959_._336_._peg_._1122

4. L-ribulose-5-phosphate 3-epimerase, EC 5.-.-.-, 5.1.3.1, 5.1.3.22
   L-ribulose-5-phosphate <-> L-Xylulose 5-phosphate  (cytosol)
   Genes: 33959_._336_._peg_._794

5. L-Arabitol:NADP+ 1-oxidoreductase, EC 1.1.1.21
   NADP + L-Lyxitol <-> NADPH + H+ + L-Arabinose  (cytosol)
   Genes: 33959_._336_._peg_._947

6. L-Arabinose aldose-ketose-isomerase, EC 5.3.1.4
   L-Arabinose <-> L-Ribulose  (cytosol)
   Genes: 33959_._336_._peg_._739

7. L-xylulose 1-phosphate glycolaldehyde-lyase (glycerone-phosphate-forming), EC 4.1.2.19
   L-Xylulose 1-phosphate <-> Glycerone-phosphate + Glycolaldehyde  (cytosol)
   Genes: 33959_._336_._peg_._1309

Genes: 33959_._336_._peg_._739, 33959_._336_._peg_._359, 33959_._336_._peg_._1294, 33959_._336_._peg_._1122, 33959_._336_._peg_._794, 33959_._336_._peg_._947, 33959_._336_._peg_._1309

Subsystem: Pentose and glucuronate interconversions